One subsystem of iAPECO1_1312 (pascalaldo/bigg_models_data), a genome-scale metabolic model of an organism or community that the file does not name: 141 reactions and 77 genes.

- H2O + 2',3'-Cyclic UMP → 3'-UMP + H+ in the periplasm. 2',3'-cyclic-nucleotide phosphodiesterase (UMP) (periplasm) (EC 3.1.4.16), encoded by APECO1_2173.
- H2O + 3'-UMP → Uridine + Phosphate in the periplasm. 3'-nucleotidase (UMP) (periplasm) (EC 3.1.3.6), encoded by APECO1_2173.
- H2O + 2',3'-Cyclic CMP → 3'-cmp + H+ in the periplasm. 2',3'-cyclic-nucleotide phosphodiesterase (CMP) (periplasm) (EC 3.1.4.16), encoded by APECO1_2173.
- 3'-cmp + H2O → Cytidine + Phosphate in the periplasm. 3'-nucleotidase (CMP) (periplasm) (EC 3.1.3.6), encoded by APECO1_2173.
- H2O + 2',3'-Cyclic AMP → 3'-AMP + H+ in the periplasm. 2',3'-cyclic-nucleotide phosphodiesterase (AMP) (periplasm) (EC 3.1.4.16), encoded by APECO1_2173.
- H2O + 3'-AMP → Adenosine + Phosphate in the periplasm. 3'-nucleotidase (AMP) (periplasm) (EC 3.1.3.6), encoded by APECO1_2173.
- H2O + 2',3'-Cyclic GMP → 3'-GMP + H+ in the periplasm. 2',3'-cyclic-nucleotide phosphodiesterase (GMP) (periplasm) (EC 3.1.4.16), encoded by APECO1_2173.
- H2O + 3'-GMP → Guanosine + Phosphate in the periplasm. 3'-nucleotidase (GMP) (periplasm) (EC 3.1.3.6), encoded by APECO1_2173.
- AMP + ATP ⇌ 2 ADP in the cytosol. adenylate kinase (EC 2.7.4.3), encoded by APECO1_1541.
- AMP + GTP ⇌ ADP + GDP in the cytosol. adentylate kinase (GTP) (EC 2.7.4.10, 2.7.4.4), encoded by APECO1_1541.
- ATP → Diphosphate + cAMP in the cytosol. adenylate cyclase (EC 4.6.1.1), encoded by APECO1_2672.
- H2O + cAMP → H+ + AMP in the cytosol. 3',5'-cyclic-nucleotide phosphodiesterase (EC 3.1.4.17, 3.1.4.53), encoded by APECO1_618.
- H2O + ADPribose → alpha-D-Ribose 5-phosphate + 2 H+ + AMP in the cytosol. ADPribose diphosphatase (EC 3.6.1.13), encoded by APECO1_3067 or APECO1_3379.
- H2O + AMP → Adenine + alpha-D-Ribose 5-phosphate in the cytosol. AMP nucleosidase (EC 3.2.2.4), encoded by APECO1_1068.
- Adenine + H+ + H2O → Ammonium + Hypoxanthine in the cytosol. adenine deaminase (EC 3.5.4.2), encoded by APECO1_2787.
- Nicotinamide adenine dinucleotide + Hypoxanthine + H2O → Xanthine + H+ + Nicotinamide adenine dinucleotide - reduced in the cytosol. hypoxanthine dehydrogenase (EC 1.17.1.4), encoded by APECO1_3659 and APECO1_3658 and xdhC.
- Xanthosine + Phosphate ⇌ Xanthine + alpha-D-Ribose 1-phosphate in the cytosol. purine-nucleoside phosphorylase (Xanthosine) (EC 2.4.2.-, 2.4.2.1), encoded by APECO1_4138.
- Phosphate + Adenosine ⇌ Adenine + alpha-D-Ribose 1-phosphate in the cytosol. purine-nucleoside phosphorylase (Adenosine) (EC 2.4.2.1), encoded by APECO1_1997.
- 5-Phospho-alpha-D-ribose 1-diphosphate + Adenine → Diphosphate + AMP in the cytosol. adenine phosphoribosyltransferase (EC 2.4.2.7, 2.4.2.8), encoded by APECO1_1546.
- Deoxyadenosine + Phosphate ⇌ 2-Deoxy-D-ribose 1-phosphate + Adenine in the cytosol. purine-nucleoside phosphorylase (Deoxyadenosine) (EC 2.4.2.1), encoded by APECO1_1997.
- Phosphate + Deoxyuridine ⇌ 2-Deoxy-D-ribose 1-phosphate + Uracil in the cytosol. deoxyuridine phosphorylase (EC 2.4.2.1, 2.4.2.2, 2.4.2.3), encoded by APECO1_1999 or APECO1_1997.
- Phosphate + Deoxyguanosine ⇌ 2-Deoxy-D-ribose 1-phosphate + Guanine in the cytosol. purine-nucleoside phosphorylase (Deoxyguanosine) (EC 2.4.2.1, 2.4.2.4), encoded by APECO1_4138 or APECO1_1997.
- Deoxyinosine + Phosphate ⇌ 2-Deoxy-D-ribose 1-phosphate + Hypoxanthine in the cytosol. purine-nucleoside phosphorylase (Deoxyinosine) (EC 2.4.2.1, 2.4.2.4), encoded by APECO1_4138 or APECO1_1997.
- Thymidine + Phosphate ⇌ 2-Deoxy-D-ribose 1-phosphate + Thymine in the cytosol. thymidine phosphorylase (EC 2.4.2.2, 2.4.2.4), encoded by APECO1_1999.
- 5-Phospho-alpha-D-ribose 1-diphosphate + Hypoxanthine → Diphosphate + IMP in the cytosol. hypoxanthine phosphoribosyltransferase (Hypoxanthine) (EC 2.4.2.8), encoded by APECO1_1731 or APECO1_1860.
- H2O + IMP → Inosine + Phosphate in the cytosol. 5'-nucleotidase (IMP) (EC 3.1.3.5, 3.1.3.99), encoded by APECO1_3779.
- Inosine + H2O → Hypoxanthine + D-Ribose in the cytosol. Inosine hydrolase (EC 3.2.2.1, 3.2.2.2, 3.2.2.8), encoded by APECO1_1953.
- Inosine + Phosphate ⇌ Hypoxanthine + alpha-D-Ribose 1-phosphate in the cytosol. purine-nucleoside phosphorylase (Inosine) (EC 2.4.2.1, 2.4.2.15), encoded by APECO1_4138 or APECO1_1997.
- Guanosine + Phosphate ⇌ alpha-D-Ribose 1-phosphate + Guanine in the cytosol. purine-nucleoside phosphorylase (Guanosine) (EC 2.4.2.1, 2.4.2.15), encoded by APECO1_4138 or APECO1_1997.
- H+ + H2O + Guanine → Xanthine + Ammonium in the cytosol. guanine deaminase (EC 3.5.4.3), encoded by APECO1_3643.
- Xanthine + Nicotinamide adenine dinucleotide + H2O → Urate + H+ + Nicotinamide adenine dinucleotide - reduced in the cytosol. xanthine dehydrogenase (EC 1.17.1.4), encoded by APECO1_3659 and APECO1_3658 and xdhC.
- Xanthine + 5-Phospho-alpha-D-ribose 1-diphosphate → Xanthosine 5'-phosphate + Diphosphate in the cytosol. xanthine phosphoribosyltransferase (EC 2.4.2.22, 2.4.2.8), encoded by APECO1_1731.
- Xanthosine 5'-phosphate + H2O → Xanthosine + Phosphate in the cytosol. 5'-nucleotidase (XMP) (EC 3.1.3.5), encoded by APECO1_3779.
- Xanthosine + H2O → Xanthine + D-Ribose in the cytosol. Xanthosine hydrolase (EC 3.2.2.1), encoded by APECO1_1953.
- 5-Phospho-alpha-D-ribose 1-diphosphate + Guanine → Diphosphate + GMP in the cytosol. guanine phosphoribosyltransferase (EC 2.4.2.22, 2.4.2.7, 2.4.2.8), encoded by APECO1_1731 or APECO1_1860.
- ATP + GMP ⇌ GDP + ADP in the cytosol. guanylate kinase (GMP:ATP) (EC 2.7.4.8), encoded by APECO1_2813.
- H2O + GMP → Guanosine + Phosphate in the cytosol. 5'-nucleotidase (GMP) (EC 3.1.3.5), encoded by APECO1_3779.
- ATP + Guanosine → H+ + ADP + GMP in the cytosol. guanosine kinase (EC 2.7.1.73), encoded by APECO1_1538.
- Uridine + Phosphate ⇌ Uracil + alpha-D-Ribose 1-phosphate in the cytosol. pyrimidine-nucleoside phosphorylase (uracil) (EC 2.4.2.2, 2.4.2.3), encoded by APECO1_2630.
- Nicotinamide adenine dinucleotide + 5,6-dihydrouracil ⇌ Uracil + H+ + Nicotinamide adenine dinucleotide - reduced in the cytosol. dihydrouracil dehydrogenase (NAD) (EC 1.3.1.1), encoded by APECO1_4404 and APECO1_4405.
- Uracil + O2 + H+ + Nicotinamide adenine dinucleotide - reduced → Nicotinamide adenine dinucleotide + Ureidoacrylate peracid in the cytosol. pyrimidine oxygenase, encoded by APECO1_103 and APECO1_98.
- Ureidoacrylate peracid + H2O → Peroxyaminoacrylate + H+ + Carbamate in the cytosol. peroxyureidoacrylate hydrolase (EC 3.5.1.110), encoded by APECO1_102.
- 2 H+ + Carbamate → Ammonium + CO2 in the cytosol. carbamate deaminase (EC 3.5.1.110, 4.2.1.104), spontaneous (no gene).
- Peroxyaminoacrylate + Nicotinamide adenine dinucleotide - reduced → Nicotinamide adenine dinucleotide + H2O + 3-Aminoacrylate in the cytosol. peroxyaminoacrylate reductase, encoded by APECO1_101.
- H+ + H2O + 3-Aminoacrylate → Ammonium + Malonate semialdehyde in the cytosol. 3-aminoacrylate hydrolase (EC 3.5.1.-), encoded by APECO1_100.
- Malonate semialdehyde + H+ + Nicotinamide adenine dinucleotide phosphate - reduced → 3-Hydroxypropanoate + Nicotinamide adenine dinucleotide phosphate in the cytosol. malonic semialdehyde reductase (EC 1.1.1.-, 1.1.1.298), encoded by APECO1_99 or APECO1_6592.
- 5-Phospho-alpha-D-ribose 1-diphosphate + Uracil → Diphosphate + UMP in the cytosol. uracil phosphoribosyltransferase (EC 2.4.2.9), encoded by APECO1_4071.
- H2O + UMP → Uridine + Phosphate in the cytosol. 5'-nucleotidase (UMP) (EC 3.1.3.5), encoded by APECO1_3779 or APECO1_20522.
- Uridine + GTP → GDP + H+ + UMP in the cytosol. uridine kinase (GTP:Uridine) (EC 2.7.1.48), encoded by APECO1_1157.
- ATP + UMP ⇌ UDP + ADP in the cytosol. UMP kinase (EC 2.7.4.14, 2.7.4.22, 2.7.4.4), encoded by APECO1_22 or APECO1_1816.
- Inosine + ATP → H+ + ADP + IMP in the cytosol. insosine kinase (EC 2.7.1.73), encoded by APECO1_1538.
- H+ + 2 ATP → P1,P4-Bis(5'-adenosyl) tetraphosphate + Diphosphate in the cytosol. Ap4A synthetase (EC 2.7.7), encoded by APECO1_3637.
- P1,P4-Bis(5'-adenosyl) tetraphosphate + H2O → 2 H+ + 2 ADP in the cytosol. Ap4A hydrolase (EC 3.6.1.41), encoded by APECO1_1933.
- P1,P5-Bis(5'-adenosyl) pentaphosphate + H2O → ATP + ADP + 2 H+ in the cytosol. Ap5A hydrolase (EC 3.6.1.61), encoded by APECO1_1933.
- H+ + H2O + ATP → ITP + Ammonium in the cytosol. ATP amine hydrolysis (spontaneous) (EC 3.5.4.17, 3.5.4.18), spontaneous (no gene).
- AMP + ITP ⇌ IDP + ADP in the cytosol. adentylate kinase (ITP), encoded by APECO1_1541.
- ITP + H2O → Phosphate + IDP + H+ in the cytosol. nucleoside-triphosphatase (ITP) (EC 3.6.1, 3.6.1.5), encoded by APECO1_2228 or APECO1_1985.
- ITP + H2O → H+ + Diphosphate + IMP in the cytosol. Nucleoside triphosphate pyrophosphorylase (itp) (EC 3.6.1.-, 3.6.1.8, 3.6.1.9), encoded by APECO1_3567.
- H2O + CMP → alpha-D-Ribose 5-phosphate + Cytosine in the cytosol. CMP nucleosidase (EC 3.2.2.10), no gene assigned.
- H+ + Cytosine + H2O → Ammonium + Uracil in the cytosol. Cytosine deaminase (EC 3.5.4.1), encoded by APECO1_1652.
- ATP + CMP ⇌ CDP + ADP in the cytosol. cytidylate kinase (CMP) (EC 2.7.4.14, 2.7.4.25), encoded by APECO1_22.
- ATP + CDP ⇌ CTP + ADP in the cytosol. nucleoside-diphosphate kinase (ATP:CDP) (EC 2.7.4.6), encoded by APECO1_4006 or APECO1_1541.
- H2O + CTP → H+ + CDP + Phosphate in the cytosol. nucleoside-triphosphatase (CTP) (EC 3.6.1.15, 3.6.1.5), encoded by APECO1_2228.
- Reduced thioredoxin + CDP → Oxidized thioredoxin + H2O + dCDP in the cytosol. ribonucleoside-diphosphate reductase (CDP) (EC 1.17.4.1), encoded by ((APECO1_4326 and APECO1_4325) and trxA) or ((APECO1_4326 and APECO1_4325) and APECO1_3950).
- ATP + dCMP ⇌ ADP + dCDP in the cytosol. cytidylate kinase (dCMP) (EC 2.7.4.13, 2.7.4.14, 2.7.4.25), encoded by APECO1_22.
- ATP + dCDP ⇌ ADP + dCTP in the cytosol. nucleoside-diphosphate kinase (ATP:dCDP) (EC 2.7.4.6), encoded by APECO1_1541 or APECO1_4006.
- H+ + H2O + dCTP → Ammonium + dUTP in the cytosol. dCTP deaminase (EC 3.5.4.13), encoded by APECO1_1156.
- H2O + dUTP → Diphosphate + H+ + dUMP in the cytosol. dUTP diphosphatase (EC 3.6.1.-, 3.6.1.23, 3.6.1.9), encoded by APECO1_2821 or APECO1_4310.
- H2O + dUMP → Phosphate + Deoxyuridine in the cytosol. 5'-nucleotidase (dUMP) (EC 3.1.3.5, 3.1.3.89), encoded by APECO1_4273 or APECO1_3779 or APECO1_20522.
- ATP + Deoxyuridine → H+ + ADP + dUMP in the cytosol. deoxyuridine kinase (ATP:Deoxyuridine) (EC 2.7.1.145, 2.7.1.21), encoded by APECO1_352.
- dUMP + 5,10-Methylenetetrahydrofolate → 7,8-Dihydrofolate + dTMP in the cytosol. thymidylate synthase (EC 2.1.1.45), encoded by APECO1_3678.
- ATP + dTMP ⇌ dTDP + ADP in the cytosol. dTMP kinase (EC 2.7.4.12, 2.7.4.13, 2.7.4.9), encoded by APECO1_179.
- ATP + dTDP ⇌ dTTP + ADP in the cytosol. nucleoside-diphosphate kinase (ATP:dTDP) (EC 2.7.4.6), encoded by APECO1_1541 or APECO1_4006.
- dTTP + H2O → dTMP + H+ + Diphosphate in the cytosol. Nucleoside triphosphate pyrophosphorylase (dttp) (EC 3.6.1.19, 3.6.1.9), encoded by APECO1_3749 or APECO1_4310.
- dTMP + H2O → Phosphate + Thymidine in the cytosol. 5'-nucleotidase (dTMP) (EC 3.1.3.35, 3.1.3.5, 3.1.3.89), encoded by APECO1_4273 or APECO1_3779 or APECO1_20522.
- Thymidine + ATP → H+ + ADP + dTMP in the cytosol. thymidine kinase (ATP:thymidine) (EC 2.7.1.145, 2.7.1.21), encoded by APECO1_352.
- ATP + dUMP ⇌ dUDP + ADP in the cytosol. uridylate kinase dUMP (EC 2.7.4.13, 2.7.4.4, 2.7.4.9), encoded by APECO1_1816.
- ATP + dUDP ⇌ ADP + dUTP in the cytosol. nucleoside-diphosphate kinase (ATP:dUDP) (EC 2.7.4.6), encoded by APECO1_4006 or APECO1_1541.
- H2O + dCTP → H+ + Diphosphate + dCMP in the cytosol. Nucleoside triphosphate pyrophosphorylase (dctp) (EC 3.6.1.12, 3.6.1.65, 3.6.1.9), encoded by APECO1_3749 or APECO1_4310 or APECO1_829.
- dCMP + H2O → Phosphate + Deoxycytidine in the cytosol. 5'-nucleotidase (dCMP) (EC 3.1.3.5, 3.1.3.89), encoded by APECO1_3779 or APECO1_4273.
- H+ + Deoxycytidine + H2O → Ammonium + Deoxyuridine in the cytosol. deoxycytidine deaminase (EC 3.5.4.5), encoded by APECO1_4407.
- CDP + glutaredoxin (reduced) → glutaredoxin (oxidized) + H2O + dCDP in the cytosol. ribonucleoside-diphosphate reductase (CDP) (glutaredoxin), encoded by (APECO1_1244 and (APECO1_3846 and APECO1_3845)) or (grxC and (APECO1_3846 and APECO1_3845)) or (APECO1_735 and (APECO1_3846 and APECO1_3845)) or (APECO1_146 and (APECO1_3846 and APECO1_3845)).
- CTP + H2O → H+ + Diphosphate + CMP in the cytosol. Nucleoside triphosphate pyrophosphorylase (ctp) (EC 3.6.1.65, 3.6.1.8, 3.6.1.9), encoded by APECO1_829 or APECO1_3749.
- 2 Flavodoxin reduced + CTP + 2 H+ → H2O + dCTP + 2 flavodoxin semi oxidized in the cytosol. ribonucleoside-triphosphate reductase (CTP) (flavodoxin), encoded by (APECO1_1380 and APECO1_2545 and APECO1_2154 and APECO1_2155) or (APECO1_3632 and APECO1_2545 and APECO1_2154 and APECO1_2155) or (APECO1_1380 and APECO1_2154) or (APECO1_3632 and APECO1_2154).
- P1,P4-Bis(5'-guanosyl) tetraphosphate + H2O → 2 GDP + 2 H+ in the cytosol. Gp4G hydrolase, encoded by APECO1_1933.
- H+ + H2O + GTP → XTP + Ammonium in the cytosol. GTP amine hydrolysis (spontaneous), spontaneous (no gene).
- XTP + H2O → Phosphate + H+ + XDP in the cytosol. nucleoside-triphosphatase (XTP) (EC 3.6.1), encoded by APECO1_1985.
- XTP + H2O → H+ + Xanthosine 5'-phosphate + Diphosphate in the cytosol. Nucleoside triphosphate pyrophosphorylase (xtp) (EC 3.6.1.-, 3.6.1.66), encoded by APECO1_3567.
- GTP → 3',5'-Cyclic GMP + Diphosphate in the cytosol. guanylate cyclase (EC 4.6.1.1, 4.6.1.2), no gene assigned.
- 3',5'-Cyclic GMP + H2O → H+ + GMP in the cytosol. 3',5'-cyclic-nucleotide phosphodiesterase (EC 3.1.4.17, 3.1.4.35), encoded by APECO1_618.
- ATP + GDP ⇌ ADP + GTP in the cytosol. nucleoside-diphosphate kinase (ATP:GDP) (EC 2.7.4.6), encoded by APECO1_1541 or APECO1_4006.
- UDP + ATP ⇌ UTP + ADP in the cytosol. nucleoside-diphosphate kinase (ATP:UDP) (EC 2.7.4.6), encoded by APECO1_1541 or APECO1_4006.
- UTP + H2O → H+ + Diphosphate + UMP in the cytosol. Nucleoside triphosphate pyrophosphorylase (utp) (EC 3.6.1.8, 3.6.1.9), encoded by APECO1_3749.
- UTP + 2 Flavodoxin reduced + 2 H+ → H2O + 2 flavodoxin semi oxidized + dUTP in the cytosol. ribonucleoside-triphosphate reductase (UTP) (flavodoxin), encoded by (APECO1_1380 and APECO1_2545 and APECO1_2154 and APECO1_2155) or (APECO1_3632 and APECO1_2545 and APECO1_2154 and APECO1_2155) or (APECO1_1380 and APECO1_2154) or (APECO1_3632 and APECO1_2154).
- ATP + Nicotinate D-ribonucleotide + H+ ⇌ Diphosphate + Deamino-NAD+ in the cytosol. nicotinate-nucleotide adenylyltransferase (EC 2.7.7.1, 2.7.7.18), encoded by APECO1_1416.
- H2O + Xanthosine 5'-phosphate → Phosphate + Xanthosine in the periplasm. 5'-nucleotidase (XMP) (EC 3.1.3.5), encoded by APECO1_1535 or APECO1_2401.
- IMP + H2O → Inosine + Phosphate in the periplasm. 5'-nucleotidase (IMP) (EC 3.1.3.5, 3.1.3.99), encoded by APECO1_1535 or APECO1_2401.
- H2O + dIMP → Deoxyinosine + Phosphate in the periplasm. 5'-nucleotidase (dIMP) (periplasm), encoded by APECO1_1535 or APECO1_2401.
- H2O + dUMP → Deoxyuridine + Phosphate in the periplasm. 5'-nucleotidase (dUMP) (EC 3.1.3.5, 3.1.3.89), encoded by APECO1_1535 or APECO1_2401.
- H2O + UMP → Uridine + Phosphate in the periplasm. 5'-nucleotidase (UMP) (EC 3.1.3.5), encoded by APECO1_1535 or APECO1_2401.
- H2O + dCMP → Deoxycytidine + Phosphate in the periplasm. 5'-nucleotidase (dCMP) (EC 3.1.3.5, 3.1.3.89), encoded by APECO1_1535 or APECO1_2401.
- H2O + CMP → Cytidine + Phosphate in the cytosol. 5'-nucleotidase (CMP) (EC 3.1.3.5, 3.1.3.91), encoded by APECO1_3779.
- H2O + Cytidine + H+ → Ammonium + Uridine in the cytosol. cytidine deaminase (EC 3.5.4.5), encoded by APECO1_4407.
- Cytidine + GTP → GDP + H+ + CMP in the cytosol. cytidine kinase (GTP) (EC 2.7.1.213, 2.7.1.48), encoded by APECO1_1157.
- CMP + H2O → Cytidine + Phosphate in the periplasm. 5'-nucleotidase (CMP) (EC 3.1.3.5, 3.1.3.91), encoded by APECO1_1535 or APECO1_2401.
- H2O + dTMP → Thymidine + Phosphate in the periplasm. 5'-nucleotidase (dTMP) (EC 3.1.3.35, 3.1.3.5, 3.1.3.89), encoded by APECO1_1535 or APECO1_2401.
- H2O + dAMP → Deoxyadenosine + Phosphate in the periplasm. 5'-nucleotidase (dAMP) (EC 3.1.3.5, 3.1.3.89), encoded by APECO1_1535 or APECO1_2401.
- H2O + AMP → Phosphate + Adenosine in the cytosol. 5'-nucleotidase (AMP) (EC 3.1.3.5), encoded by APECO1_3779.
- H+ + H2O + Adenosine → Ammonium + Inosine in the cytosol. Adenosine deaminase (EC 3.5.4.4), encoded by APECO1_706.
- ATP + Adenosine → H+ + ADP + AMP in the cytosol. adenosine kinase (EC 2.7.1.20, 2.7.1.74), encoded by APECO1_1541.
- H2O + AMP → Adenosine + Phosphate in the periplasm. 5'-nucleotidase (AMP) (EC 3.1.3.5), encoded by APECO1_1535 or APECO1_2401.
- H2O + dGMP → Deoxyguanosine + Phosphate in the periplasm. 5'-nucleotidase (dGMP) (EC 3.1.3.5, 3.1.3.89), encoded by APECO1_1535 or APECO1_2401.
- H2O + GMP → Guanosine + Phosphate in the periplasm. 5'-nucleotidase (GMP) (EC 3.1.3.5), encoded by APECO1_1535 or APECO1_2401.
- ATP + H2O → H+ + Phosphate + ADP in the cytosol. nucleoside-triphosphatase (ATP) (EC 3.6.1.15, 3.6.1.3, 3.6.1.5), encoded by APECO1_2228.
- H2O + GTP → H+ + GDP + Phosphate in the cytosol. nucleoside-triphosphatase (GTP) (EC 3.6.1.15, 3.6.1.5, 3.6.5.1), encoded by APECO1_2228.
- H2O + GTP → GDP + H+ + Phosphate in the periplasm. nucleoside-triphosphatase (GTP) (periplasm) (EC 3.6.1.15, 3.6.1.5, 3.6.5.1), encoded by APECO1_84.
- H2O + GTP → H+ + Diphosphate + GMP in the cytosol. Nucleoside triphosphate pyrophosphorylase (gtp) (EC 3.6.1.-, 3.6.1.8, 3.6.1.9), encoded by APECO1_1887 or APECO1_3749.
- ATP + H2O → H+ + Diphosphate + AMP in the cytosol. Nucleoside triphosphate pyrophosphorylase (atp) (EC 3.6.1.8, 3.6.1.9), encoded by APECO1_3749.
- H2O + GTP → Guanosine + Inorganic triphosphate in the cytosol. Nucleoside triphosphate tripolyhydrolase, encoded by APECO1_1825.
- Reduced thioredoxin + ADP → Oxidized thioredoxin + H2O + dADP in the cytosol. ribonucleoside-diphosphate reductase (ADP) (EC 1.17.4.1), encoded by ((APECO1_4326 and APECO1_4325) and APECO1_3950) or ((APECO1_4326 and APECO1_4325) and trxA).
- dAMP + ATP ⇌ ADP + dADP in the cytosol. deoxyadenylate kinase (EC 2.7.4.11, 2.7.4.13, 2.7.4.3), encoded by APECO1_1541.
- ATP + dADP ⇌ ADP + dATP in the cytosol. nucleoside-diphosphate kinase (ATP:dADP) (EC 2.7.4.6), encoded by APECO1_1541 or APECO1_4006.
- H+ + H2O + dATP → Ammonium + dITP in the cytosol. dATP amine hydrolysis (spontaneous), spontaneous (no gene).
- H2O + dITP → H+ + dIDP + Phosphate in the cytosol. nucleoside-triphosphatase (dITP), encoded by APECO1_1985.
- H2O + dITP → H+ + Diphosphate + dIMP in the cytosol. Nucleoside triphosphate pyrophosphorylase (ditp) (EC 3.6.1.-, 3.6.1.66), encoded by APECO1_3567.
- H2O + dIMP → Deoxyinosine + Phosphate in the cytosol. 5'-nucleotidase (dIMP), encoded by APECO1_4273 or APECO1_3779.
- dATP + H2O → H+ + Diphosphate + dAMP in the cytosol. Nucleoside triphosphate pyrophosphorylase (datp) (EC 3.6.1.19, 3.6.1.9), encoded by APECO1_3749 or APECO1_915.
- H2O + dAMP → Deoxyadenosine + Phosphate in the cytosol. 5'-nucleotidase (dAMP) (EC 3.1.3.5, 3.1.3.89), encoded by APECO1_4273 or APECO1_3779.
- Deoxyadenosine + H+ + H2O → Deoxyinosine + Ammonium in the cytosol. Deoxyadenosine deaminase (EC 3.5.4.4), encoded by APECO1_706.
- ADP + glutaredoxin (reduced) → dADP + glutaredoxin (oxidized) + H2O in the cytosol. ribonucleoside-diphosphate reductase (ADP) (glutaredoxin), encoded by (APECO1_146 and (APECO1_3846 and APECO1_3845)) or (grxC and (APECO1_3846 and APECO1_3845)) or (APECO1_735 and (APECO1_3846 and APECO1_3845)) or (APECO1_1244 and (APECO1_3846 and APECO1_3845)).
- Reduced thioredoxin + GDP → Oxidized thioredoxin + H2O + dGDP in the cytosol. ribonucleoside-diphosphate reductase (GDP) (EC 1.17.4.1), encoded by ((APECO1_4326 and APECO1_4325) and trxA) or ((APECO1_4326 and APECO1_4325) and APECO1_3950).
- ATP + dGMP ⇌ ADP + dGDP in the cytosol. deoxyguanylate kinase (dGMP:ATP) (EC 2.7.4.12, 2.7.4.13, 2.7.4.8), encoded by APECO1_2813.
- dGDP + ATP ⇌ ADP + dGTP in the cytosol. nucleoside-diphosphate kinase (ATP:dGDP) (EC 2.7.4.6), encoded by APECO1_1541 or APECO1_4006.
- dGTP + H2O → dGMP + H+ + Diphosphate in the cytosol. Nucleoside triphosphate pyrophosphorylase (dgtp) (EC 3.6.1.-, 3.6.1.19, 3.6.1.9), encoded by APECO1_1887 or APECO1_3749.
- dGMP + H2O → Deoxyguanosine + Phosphate in the cytosol. 5'-nucleotidase (dGMP) (EC 3.1.3.5, 3.1.3.89), encoded by APECO1_4273 or APECO1_3779.
- dGTP + H2O → Inorganic triphosphate + Deoxyguanosine in the cytosol. Nucleoside triphosphate tripolyhydrolase (EC 3.1.5.1), encoded by APECO1_1825.
- GDP + glutaredoxin (reduced) → glutaredoxin (oxidized) + H2O + dGDP in the cytosol. ribonucleoside-diphosphate reductase (GDP) (glutaredoxin), encoded by (APECO1_1244 and (APECO1_3846 and APECO1_3845)) or (grxC and (APECO1_3846 and APECO1_3845)) or (APECO1_146 and (APECO1_3846 and APECO1_3845)) or (APECO1_735 and (APECO1_3846 and APECO1_3845)).
- UDP + Reduced thioredoxin → Oxidized thioredoxin + dUDP + H2O in the cytosol. ribonucleoside-diphosphate reductase (UDP) (EC 1.17.4.1), encoded by ((APECO1_4326 and APECO1_4325) and trxA) or ((APECO1_4326 and APECO1_4325) and APECO1_3950).
- UDP + glutaredoxin (reduced) → glutaredoxin (oxidized) + dUDP + H2O in the cytosol. ribonucleoside-diphosphate reductase (UDP) (glutaredoxin), encoded by (APECO1_1244 and (APECO1_3846 and APECO1_3845)) or (APECO1_146 and (APECO1_3846 and APECO1_3845)) or (grxC and (APECO1_3846 and APECO1_3845)) or (APECO1_735 and (APECO1_3846 and APECO1_3845)).
- ATP + 2 Flavodoxin reduced + 2 H+ → dATP + H2O + 2 flavodoxin semi oxidized in the cytosol. ribonucleoside-triphosphate reductase (ATP) (flavodoxin), encoded by (APECO1_1380 and APECO1_2545 and APECO1_2154 and APECO1_2155) or (APECO1_3632 and APECO1_2545 and APECO1_2154 and APECO1_2155) or (APECO1_1380 and APECO1_2154) or (APECO1_3632 and APECO1_2154).
- 2 Flavodoxin reduced + 2 H+ + GTP → 2 flavodoxin semi oxidized + dGTP + H2O in the cytosol. ribonucleoside-triphosphate reductase (GTP) (flavodoxin), encoded by (APECO1_1380 and APECO1_2545 and APECO1_2154 and APECO1_2155) or (APECO1_3632 and APECO1_2545 and APECO1_2154 and APECO1_2155) or (APECO1_1380 and APECO1_2154) or (APECO1_3632 and APECO1_2154).

Subsystem: Nucleotide Salvage Pathway